Glyoxylate and dicarboxylate metabolism in Streptococcus sanguinis SK49
Subsystem of AGORA2 Streptococcus sanguinis SK49, a genome-scale metabolic model of Streptococcus sanguinis SK49, version 2.01. It holds 7 reactions and 8 genes.

1. 3-Ethylmalate glyoxylate-lyase (CoA-butanoylating)
   3-Ethylmalate + CoA + H+ <-> Butanoyl-CoA + glyoxylate + H2O  (cytosol)
   Genes: WP_004193407.1 or WP_002932463.1

2. Glycolate dehydrogenase (NAD), EC 1.1.1.26
   glyoxylate + H+ + NADH -> glycolate + NAD+  (cytosol)
   Genes: (HMPREF9380_RS01380 and HMPREF9380_RS01380) or HMPREF9380_RS01380

3. Glycolate Dehydrogenase (NADP), EC 1.1.1.79
   glyoxylate + H+ + NADPH -> glycolate + NADP+  (cytosol)
   Genes: HMPREF9380_RS01380 and HMPREF9380_RS01380

4. Glycoaldehyde:CO2 ligase, EC 4.1.1.40
   CO2 + glycolaldehyde -> H+ + 3-hydroxypyruvate  (cytosol)
   Genes: HMPREF9380_RS03115

5. hydroxypyruvate isomerase, EC 5.3.1.22
   3-hydroxypyruvate <-> 2-Hydroxy-3-oxopropanoate  (cytosol)
   Genes: lacA

6. Glycerate Kinase, EC 2.7.1.165, 2.7.1.31
   ATP + D-glycerate -> D-Glycerate 2-phosphate + ADP + H+  (cytosol)
   Genes: HMPREF9380_RS05550

7. Phosphoglycolate Phosphatase, EC 3.1.3.18
   2-phosphonatoglycolate(3-) + H2O -> glycolate + phosphate  (cytosol)
   Genes: WP_002931669.1 or HMPREF9380_RS10495